Glutathione metabolism in Hoylesella saccharolytica F0055
Subsystem of 1127699.140 (emmamglass/ProbioticsAndWomensHealth), a genome-scale metabolic model of Hoylesella saccharolytica F0055. It holds 5 reactions and 7 genes.
The model file names no subsystems; reactions are grouped by the subsystem or pathway that their identifiers have in BiGG, VMH, KEGG or MetaCyc, so a group may be only a fragment of its pathway.
Identifiers like peo:AS203_04260 are KEGG genes, often of other species, which seem to stand in for this genome's matching genes.

reaction | equation | compartment | EC | gene rule | PMID
rxn31689_c: Cytosol Aminopeptidase | R-S-Cysteinylglycine + H2O ⇌ Glycine + R-S-Alanine | cytosol | 3.4.11.1, 3.4.11.2, 3.4.11.23 | peo:AS203_04260 or peo:AS203_08595 | -
rxn32991_c: L-cysteinylglycine dipeptidase | Cys-Gly + H2O ⇌ Glycine + L-Cysteine | cytosol | 3.4.11.1, 3.4.11.2, 3.4.11.23 | peo:AS203_04260 or peo:AS203_08595 | -
rxn33349_c: GLUTATHIONE PEROXIDASE 6 | H2O2 + 2 GSH → 2 H2O + Oxidized glutathione | cytosol | 1.11.1.9 | pru:PRU_1347 or bcac:CGC64_06635 or clk:CGC53_02855 or bhf:C3V43_06810 | -
rxn01403_c: gamma-L-Glutamyl-L-cysteinyl-glycine:spermidine ligase (ADP-forming) | ATP + GSH + Spermidine → Glutathionylspermidine + ADP + Phosphate + H+ | cytosol | 6.3.1.8, 6.3.1.9 | zal:AZF00_15680 | -
rxn01404_c: gamma-L-Glutamyl-L-cysteinyl-glycine:spermidine amidase | H2O + Glutathionylspermidine ⇌ GSH + Spermidine | cytosol | 3.5.1.-, 3.5.1.78 | zal:AZF00_15680 | -

Genes: pru:PRU_1347, bcac:CGC64_06635, clk:CGC53_02855, bhf:C3V43_06810, peo:AS203_04260, peo:AS203_08595, zal:AZF00_15680